One subsystem of AGORA2 Escherichia coli DEC6A, a genome-scale metabolic model of Escherichia coli DEC6A, version 2.01: 9 reactions and 19 genes.

- Acetyl-CoA + L-glutamate → N-acetyl-L-glutamate(2-) + Coenzyme A + proton in the cytosol. N-acetylglutamate synthase (EC 2.3.1.1), encoded by 868160.3.3320_1.peg. MetaNetX MNXR30582.
- N(2)-acetyl-L-ornithine + Water ⇌ Acetate + Ornithine in the cytosol. Acetylornithine deacetylase, reversible (EC 3.5.1.14, 3.5.1.16), encoded by 868160.3.1555.peg or 868160.3.2036_10.peg or 868160.3.3166.peg or 868160.3.4004.peg. MetaNetX MNXR30607.
- L-arginine + Glycine ⇌ guanidinoacetic acid + Ornithine in the cytosol. Glycine Amidinotransferase, Cytosolic (EC 2.1.4.1), encoded by ECDEC6A_RS20060 or ECDEC6A_RS03840 or ECDEC6A_RS01665. MetaNetX MNXR100312.
- Carbamoyl phosphate + Ornithine ⇌ L-citrulline + proton + hydrogenphosphate in the cytosol. ornithine carbamoyltransferase (EC 2.1.3.3), encoded by 868160.3.4946_21.peg. MetaNetX MNXR51003.
- proton + Ornithine → Carbon dioxide + Putrescine in the cytosol. Ornithine Decarboxylase (EC 4.1.1.17), encoded by (ECDEC6A_RS09050 or WP_001326492.1 or ECDEC6A_RS20700 or WP_000040190.1) or (ECDEC6A_RS09670 or WP_001120711.1). Rhea 22967; KEGG R00670; MetaNetX MNXR102209.
- S-Adenosylmethioninamine + Putrescine → 5-Methylthioadenosine + proton + Spermidine in the cytosol. Spermidine Synthase (EC 2.5.1.16), encoded by WP_000956207.1 or ECDEC6A_RS23890. KEGG R01920; MetaNetX MNXR95860.
- 2-acetamido-5-oxopentanoate + Nicotinamide adenine dinucleotide phosphate + hydrogenphosphate ⇌ N-acetyl-L-gamma-glutamyl phosphate(3-) + proton + Nicotinamide adenine dinucleotide phosphate - reduced in the cytosol. N-acetyl-g-glutamyl-phosphate reductase (EC 1.2.1.38), encoded by 868160.3.4628.peg. MetaNetX MNXR571.
- L-arginine + Water → Ornithine + Urea in the cytosol. Arginase (EC 3.5.3.1), encoded by WP_071782495.1. Rhea 20572; KEGG R00551; MetaNetX MNXR95945.
- L-Glutamate 5-semialdehyde → 1-Pyrroline-5-carboxylate + Water + proton in the cytosol. L-Glutamate 5-Semialdehyde Dehydratase (Spontaneous), no gene assigned. Rhea 28237; KEGG R03314; MetaNetX MNXR99897.

Subsystem: Urea cycle